A KEGG organism pathway
Organism: Borreliella afzelii HLJ01 (Prokaryotes > Bacteria > Spirochaetota > Borreliella)
Projected from a reference pathway through KEGG orthologs, so not all of it need apply to this organism.

Reaction sequence 1 (genes listed for only part of it)
Step 1: L-Methionine => S-Adenosyl-L-methionine. Orthophosphate + Diphosphate + S-Adenosyl-L-methionine <=> ATP + L-Methionine + H2O (R00177, EC 2.5.1.6). Catalysed by S-adenosylmethionine synthetase: metK (BafHLJ01_0407).
Step 2: S-Adenosyl-L-methionine => S-Adenosyl-L-homocysteine. Reaction R10404. No gene is listed for this step.
Step 3: S-Adenosyl-L-homocysteine => S-Ribosyl-L-homocysteine. S-Adenosyl-L-homocysteine + H2O <=> S-Ribosyl-L-homocysteine + Adenine (R00194, EC 3.2.2.9). Catalysed by adenosylhomocysteine nucleosidase: pfs-2 (BafHLJ01_0644), pfs-1 (BafHLJ01_0406).
Step 4: S-Ribosyl-L-homocysteine => L-Homocysteine. S-Ribosyl-L-homocysteine <=> (S)-4,5-Dihydroxypentane-2,3-dione + L-Homocysteine (R01291, EC 4.4.1.21). Catalysed by S-ribosylhomocysteine lyase: BafHLJ01_0408.
Step 5: L-Homocysteine => L-Cystathionine. Reaction R10305. No gene is listed for this step.
Step 6: L-Cystathionine <=> L-Cysteine. Reaction R01001. No gene is listed for this step.

Further reactions
5'-Methylthioadenosine => 5-Methylthio-D-ribose. 5'-Methylthioadenosine + H2O <=> Adenine + 5-Methylthio-D-ribose (R01401, EC 3.2.2.9). Catalysed by adenosylhomocysteine nucleosidase: pfs-2, pfs-1.
5'-Methylthioadenosine => S-Methyl-5-thio-D-ribose 1-phosphate. 5'-Methylthioadenosine + Orthophosphate <=> Adenine + S-Methyl-5-thio-D-ribose 1-phosphate (R01402, EC 2.4.2.28). Catalysed by purine-nucleoside/S-methyl-5'-thioadenosine phosphorylase / adenosine deaminase: BafHLJ01_0515.
Mercaptopyruvate => 3-Mercaptolactate. 3-Mercaptolactate + NAD+ <=> Mercaptopyruvate + NADH + H+ (R03104, EC 1.1.1.27). Catalysed by L-lactate dehydrogenase: ldh (BafHLJ01_0090).

The pathway described above: Cysteine and methionine metabolism - Borreliella afzelii HLJ01
KEGG pathway bafh00270
Class: Metabolism > Amino acid metabolism
